One subsystem of The Consensus Genome-Scale Metabolic Model of Yeast (sys-bio/temp-biomodels), a genome-scale metabolic model of Saccharomyces cerevisiae S288C: 16 reactions and 20 genes.
The model file names no subsystems; reactions are grouped by the subsystem or pathway that their identifiers have in BiGG, VMH, KEGG or MetaCyc, so a group may be only a fragment of its pathway.

1. acetyl-CoA hydrolase, EC 3.1.2.1
   acetyl-CoA + H2O => acetate + CoA + H+  (mitochondrion)
   Genes: ACH1 [YBL015W]
   KEGG R00227; MetaNetX MNXR95363

2. hydroxyacylglutathione hydrolase, EC 3.1.2.6
   (R)-S-lactoylglutathione + H2O => (R)-lactate + glutathione + H+  (mitochondrion)
   Genes: GLO4 [YOR040W]
   KEGG R01736; MetaNetX MNXR100353

3. (R)-lactate:ferricytochrome-c 2-oxidoreductase, EC 1.1.2.4, 1.1.99.-
   (R)-lactate + 2 ferricytochrome c => 2 ferrocytochrome c + pyruvate  (mitochondrion)
   Genes: (DLD2 [YDL178W] and CYC7 [YEL039C]) or (DLD2 [YDL178W] and CYC1 [YJR048W])
   KEGG R00197; MetaNetX MNXR138960
   Note: NOTES: MetaNetX ID curated (PR #220)

4. malate synthase, EC 2.3.3.9
   acetyl-CoA + glyoxylate + H2O => (S)-malate + CoA + H+  (cytoplasm)
   Genes: DAL7 [YIR031C] or MLS1 [YNL117W]
   KEGG R00472; MetaNetX MNXR101347

5. malate synthase, EC 2.3.3.9
   acetyl-CoA + glyoxylate + H2O => (S)-malate + CoA + H+  (peroxisome)
   Genes: MLS1 [YNL117W]
   KEGG R00472; MetaNetX MNXR101347

6. malic enzyme (NAD), EC 1.1.1.38
   (S)-malate + NAD => CO2 + NADH + pyruvate  (mitochondrion)
   Genes: MAE1 [YKL029C]
   KEGG R00214; MetaNetX MNXR101446

7. malic enzyme (NADP), EC 1.1.1.38
   (S)-malate + NADP(+) => CO2 + NADPH + pyruvate  (mitochondrion)
   Genes: MAE1 [YKL029C]
   KEGG R00214; MetaNetX MNXR101446

8. coenzyme A: cytoplasm to LP
   CoA [cytoplasm] <=> CoA [lipid particle]
   KEGG R00197; MetaNetX MNXR138960
   Note: NOTES: MetaNetX ID curated (PR #220)

9. oxaloacetate carboxy-lyase (pyruvate-forming), EC 4.1.3.17, 4.1.1.3
   H+ + oxaloacetate => CO2 + pyruvate  (cytoplasm)
   Genes: YER010C
   KEGG R00217; MetaNetX MNXR102097
   Note: NOTES: added after new annotation (PR #142)

10. (R)-lactate:ferricytochrome-c 2-oxidoreductase, EC 1.1.2.4, 1.1.99.-
   (R)-lactate [cytoplasm] + 2 ferricytochrome c [mitochondrion] => 2 ferrocytochrome c [mitochondrion] + pyruvate [cytoplasm]
   Genes: (DLD1 [YDL174C] and CYC7 [YEL039C]) or (DLD1 [YDL174C] and CYC1 [YJR048W]) or (CYC7 [YEL039C] and DLD3 [YEL071W]) or (DLD3 [YEL071W] and CYC1 [YJR048W])
   KEGG R00197; MetaNetX MNXR138960
   Note: NOTES: MetaNetX ID curated (PR #220)

11. (S)-lactate:ferricytochrome-c 2-oxidoreductase, EC 1.1.2.3
   (S)-lactate [cytoplasm] + 2 ferricytochrome c [mitochondrion] => 2 ferrocytochrome c [mitochondrion] + pyruvate [cytoplasm]
   Genes: (CYC7 [YEL039C] and CYB2 [YML054C]) or (CYC1 [YJR048W] and CYB2 [YML054C])
   KEGG R00196; MetaNetX MNXR138959
   Note: NOTES: MetaNetX ID curated (PR #220)

12. hydroxyacylglutathione hydrolase, EC 3.1.2.6
   (R)-S-lactoylglutathione + H2O => (R)-lactate + glutathione + H+  (cytoplasm)
   Genes: GLO2 [YDR272W]
   KEGG R01736; MetaNetX MNXR100353

13. (R)-lactate hydro-lyase, EC 4.2.1.130
   (R)-lactate + H+ <=> H2O + methylglyoxal  (cytoplasm)
   Genes: HSP31 [YDR533C] or SNO4 [YMR322C] or HSP33 [YOR391C] or HSP32 [YPL280W]
   KEGG R09796; MetaNetX MNXR100354
   Note: NOTES: added after new annotation (PR #142)

14. L-lactaldehyde:NADP+ 1-oxidoreductase, EC 1.1.1.-, 1.1.1.21, 1.1.1.265, 1.1.1.283
   H+ + methylglyoxal + NADPH => (S)-lactaldehyde + NADP(+)  (cytoplasm)
   Genes: GRE3 [YHR104W] or GRE2 [YOL151W]
   KEGG R02260; MetaNetX MNXR101010

15. lactaldehyde dehydrogenase
   (S)-lactaldehyde + H2O + NAD => (S)-lactate + 2 H+ + NADH  (cytoplasm)
   Genes: GRE2 [YOL151W]
   KEGG R01446; MetaNetX MNXR101018

16. lactoylglutathione lyase, EC 4.4.1.5
   glutathione + methylglyoxal => (R)-S-lactoylglutathione  (cytoplasm)
   Genes: GLO1 [YML004C]
   KEGG R02530; MetaNetX MNXR100355

Genes: DLD1, CYC7, CYC1, DLD3, DLD2, CYB2, ACH1, GLO2, GLO4, GRE3, GRE2, GLO1, DAL7, MLS1, MAE1, YER010C, HSP31, SNO4, HSP33, HSP32

Subsystem: Pyruvate metabolism